One subsystem of Bifidobacterium_asteroides_PRL2011GF (mSoraya/microbial_interactions), a genome-scale metabolic model of Bifidobacterium asteroides PRL2011: 10 reactions and 4 genes.
The model file names no subsystems; reactions are grouped by the subsystem or pathway that their identifiers have in BiGG, VMH, KEGG or MetaCyc, so a group may be only a fragment of its pathway.

reaction | equation | compartment | EC | gene rule | PMID
Formate-tetrahydrofolate ligase | ATP + Formate + 5,6,7,8-Tetrahydrofolate → 10-Formyltetrahydrofolate + ADP + Phosphate | cytosol | 6.3.4.3 | WP_015022531.1 | -
Methenyltetrahydrofolate cyclohydrolase | H2O + 5,10-Methenyltetrahydrofolate ⇌ 10-Formyltetrahydrofolate + H+ | cytosol | 3.5.4.9 | WP_015022531.1 or WP_081580966.1 | -
Glycolaldehyde dehydrogenase | Glycolaldehyde + H2O + NAD+ → Glycolate + 2 H+ + NADH | cytosol | 1.2.1.21 | - | -
Methylenetetrahydrofolate dehydrogenase (NADP) | 5,10-Methylenetetrahydrofolate + NADP+ ⇌ 5,10-Methenyltetrahydrofolate + NADPH | cytosol | 1.5.1.5 | WP_081580966.1 | -
Methylenetetrahydrofolate dehydrogenase  NAD | 5,10-Methylenetetrahydrofolate + NAD+ → 5,10-Methenyltetrahydrofolate + NADH | cytosol | 1.5.1.15 | WP_081580966.1 | -
5,10-methylenetetrahydrofolate reductase (NADH) | 2 H+ + 5,10-Methylenetetrahydrofolate + NADH → 5-Methyltetrahydrofolate + NAD+ | cytosol | 1.5.1.20 | WP_015021860.1 | -
5,10-methylenetetrahydrofolate reductase (NADH) | H+ + 5,10-Methylenetetrahydrofolate + NADH → 5-Methyltetrahydrofolate + NAD+ | cytosol | 1.5.1.20 | WP_015021860.1 | -
5 10 methylenetetrahydrofolatereductase  NADPH | 2 H+ + 5,10-Methylenetetrahydrofolate + NADPH → 5-Methyltetrahydrofolate + NADP+ | cytosol | 1.5.1.20 | WP_015021860.1 | -
Dihydrofolate reductase | 7,8-Dihydrofolate + NADP+ ⇌ NADPH + Folate | cytosol | - | WP_015022275.1 | -
Folate reductase | NADPH + Folate → 7,8-Dihydrofolate + NADP+ | cytosol | 1.5.1.3 | WP_015022275.1 | -

Genes: WP_015022275.1, WP_015022531.1, WP_081580966.1, WP_015021860.1

Subsystem: Folate Metabolism